Reactions with no subsystem in an organism or community that the file does not name (part 140 of 453)
Subsystem of ATLASmodel_new (apachecolab/GEM-Generation-Pipeline), a genome-scale metabolic model of an organism or community that the file does not name. It holds 133845 reactions.

32525. R48572
   L-2-Aminoadipate 6-semialdehyde + Benzylamine <=> L-Lysine + Aromatic aldehyde

32526. R48832
   L-Arginine + Aromatic aldehyde <=> 5-Guanidino-2-oxopentanoate + Benzylamine

32527. R48978
   2-Oxoglutaramate + Benzylamine <=> L-Glutamine + Aromatic aldehyde

32528. R49122
   Hydroxypyruvate + Benzylamine <=> L-Serine + Aromatic aldehyde

32529. R49230
   Aldehyde + Benzylamine <=> Aromatic aldehyde + Primary amine

32530. R49411
   4-Methylthio-2-oxobutanoic acid + Benzylamine <=> L-Methionine + Aromatic aldehyde

32531. R49588
   5-Amino-2-oxopentanoic acid + Benzylamine <=> L-Ornithine + Aromatic aldehyde

32532. R49589
   L-Glutamate 5-semialdehyde + Benzylamine <=> L-Ornithine + Aromatic aldehyde

32533. R49832
   Indolepyruvate + Benzylamine <=> L-Tryptophan + Aromatic aldehyde

32534. R49970
   Phenylpyruvate + Benzylamine <=> L-Phenylalanine + Aromatic aldehyde

32535. R50108
   3-(4-Hydroxyphenyl)pyruvate + Benzylamine <=> L-Tyrosine + Aromatic aldehyde

32536. R50212
   Acetaldehyde + Benzylamine <=> Aromatic aldehyde + Ethylamine

32537. R50383
   Mercaptopyruvate + Benzylamine <=> L-Cysteine + Aromatic aldehyde

32538. R50518
   3-Oxopropanoate + Benzylamine <=> beta-Alanine + Aromatic aldehyde

32539. R50620
   2-Oxobutanoate + Benzylamine <=> Aromatic aldehyde + D-2-Aminobutyrate

32540. R47518
   2-Oxobutanoate + Pyridoxamine phosphate <=> Pyridoxal phosphate + D-2-Aminobutyrate

32541. R47465
   Glyoxylate + Pyridoxamine phosphate <=> Pyridoxal phosphate + Glycine

32542. R47467
   Pyridoxamine phosphate + 2-Oxoglutaramate <=> Pyridoxal phosphate + L-Glutamine

32543. R47468
   Pyridoxamine phosphate + 5-Amino-2-oxopentanoic acid <=> Pyridoxal phosphate + L-Ornithine

32544. R47469
   Pyridoxamine phosphate + L-Glutamate 5-semialdehyde <=> Pyridoxal phosphate + L-Ornithine

32545. R47470
   Pyridoxamine phosphate + 3-(4-Hydroxyphenyl)pyruvate <=> Pyridoxal phosphate + L-Tyrosine

32546. R47471
   Pyridoxamine phosphate + Mercaptopyruvate <=> Pyridoxal phosphate + L-Cysteine

32547. R47472
   3-Oxopropanoate + Pyridoxamine phosphate <=> Pyridoxal phosphate + beta-Alanine

32548. R47474
   3-Methyl-2-oxobutanoic acid + Pyridoxamine phosphate <=> Pyridoxal phosphate + L-Valine

32549. R47612
   S-Adenosyl-L-methionine|S-Adenosylmethionine|AdoMet|SAM| + 3-Methyl-2-oxobutanoic acid <=> L-Valine + S-Adenosyl-4-methylthio-2-oxobutanoate

32550. R48093
   Oxaloacetate + L-Valine <=> L-Aspartate + 3-Methyl-2-oxobutanoic acid

32551. R40866
   Oxalate + [Dihydrolipoyllysine-residue (2-methylpropanoyl)transferase] S-(2-methylpropanoyl)dihydrolipoyllysine <=> CO2 + 3-Methyl-2-oxobutanoic acid + Dihydrolipoylprotein

32552. R40907
   Oxalate + S-(2-Methylpropanoyl)-dihydrolipoamide <=> CO2 + 3-Methyl-2-oxobutanoic acid + Dihydrolipoamide

32553. R42266
   H2O + 3-Methyl-2-oxobutanoic acid + S-Acetylphosphopantetheine <=> Pantetheine 4'-phosphate + alpha-Isopropylmalate

32554. R35278
   Pantetheine 4'-phosphate + Nigakilactone C <=> S-Acetylphosphopantetheine + Nigakilactone B

32555. R33907
   Cortisol + Nigakilactone C <=> Cortisol 21-acetate + Nigakilactone B

32556. R34055
   Cortisone + Nigakilactone C <=> Cortisone acetate + Nigakilactone B

32557. R34196
   Salicylate + Nigakilactone C <=> Aspirin + Nigakilactone B

32558. R29779
   Phenol + Aspirin <=> Phenyl acetate + Salicylate

32559. R29781
   Phenol + Acetic ester <=> Alcohol + Phenyl acetate

32560. R29786
   Phenol + Cortisol 21-acetate <=> Phenyl acetate + Cortisol

32561. R29789
   Phenol + O-Acetylneuraminic acid <=> Phenyl acetate + Neuraminic acid

32562. R28706
   L-Serine + O-Acetylneuraminic acid <=> O-Acetyl-L-serine + Neuraminic acid

32563. R30554
   Acetyl phosphate + Neuraminic acid <=> Orthophosphate + O-Acetylneuraminic acid

32564. R30675
   L-Homoserine + O-Acetylneuraminic acid <=> O-Acetyl-L-homoserine + Neuraminic acid

32565. R31004
   N-Acetylneuraminate + O-Acetylneuraminic acid <=> N-Acetyl-7-O-acetylneuraminate + Neuraminic acid

32566. R30995
   N-Acetylneuraminate + Cortisol 21-acetate <=> Cortisol + N-Acetyl-7-O-acetylneuraminate

32567. R31010
   N-Acetylneuraminate + Chloramphenicol 3-acetate <=> Chloramphenicol + N-Acetyl-7-O-acetylneuraminate

32568. R31013
   N-Acetylneuraminate + N-Acetoxy-4-aminobiphenyl <=> N-Hydroxy-4-aminobiphenyl + N-Acetyl-7-O-acetylneuraminate

32569. R30678
   L-Homoserine + N-Acetoxy-4-aminobiphenyl <=> O-Acetyl-L-homoserine + N-Hydroxy-4-aminobiphenyl

32570. R31014
   N-Acetylneuraminate + N-Acetoxy-4-aminobiphenyl <=> N-Hydroxy-4-aminobiphenyl + N-Acetyl-4-O-acetylneuraminate

32571. R31015
   N-Acetylneuraminate + N-Acetoxy-4-aminobiphenyl <=> N-Hydroxy-4-aminobiphenyl + N-Acetyl-9-O-acetylneuraminate

32572. R32061
   (-)-Menthol + N-Acetoxy-4-aminobiphenyl <=> N-Hydroxy-4-aminobiphenyl + (-)-Menthyl acetate

32573. R32360
   Ethanol + N-Acetoxy-4-aminobiphenyl <=> Ethyl acetate + N-Hydroxy-4-aminobiphenyl

32574. R32841
   Testosterone + N-Acetoxy-4-aminobiphenyl <=> Testosterone acetate + N-Hydroxy-4-aminobiphenyl

32575. R31002
   N-Acetylneuraminate + Testosterone acetate <=> Testosterone + N-Acetyl-4-O-acetylneuraminate

32576. R30975
   N-Acetylneuraminate + 2-Acetyl-1-alkyl-sn-glycero-3-phosphate <=> 1-Alkyl-sn-glycero-3-phosphate + N-Acetyl-4-O-acetylneuraminate

32577. R30543
   Acetyl phosphate + 1-Alkyl-sn-glycero-3-phosphate <=> Orthophosphate + 2-Acetyl-1-alkyl-sn-glycero-3-phosphate

32578. R30665
   L-Homoserine + 2-Acetyl-1-alkyl-sn-glycero-3-phosphate <=> O-Acetyl-L-homoserine + 1-Alkyl-sn-glycero-3-phosphate

32579. R31857
   Phosphatidylethanolamine + 1-Alkyl-sn-glycero-3-phosphate <=> 1-Acyl-sn-glycero-3-phosphoethanolamine + 2-Acyl-1-alkyl-sn-glycero-3-phosphate

32580. R31853
   Phosphatidylethanolamine + 1-Alkyl-sn-glycero-3-phosphoethanolamine <=> 1-Acyl-sn-glycero-3-phosphoethanolamine + 1-Alkyl-2-acylglycerophosphoethanolamine

32581. R31855
   Phosphatidylethanolamine + 1-(1-Alkenyl)-sn-glycero-3-phosphocholine <=> Plasmenylcholine + 1-Acyl-sn-glycero-3-phosphoethanolamine

32582. R31865
   Phosphatidylethanolamine + 2-Acyl-3-O-(beta-D-galactosyl)-sn-glycerol <=> 1,2-Diacyl-3-beta-D-galactosyl-sn-glycerol + 1-Acyl-sn-glycero-3-phosphoethanolamine

32583. R30150
   Diacylglycerol + Acyl1-monogalactosyl-diacylglycerol <=> Triacylglycerol + 1,2-Diacyl-3-beta-D-galactosyl-sn-glycerol

32584. R31655
   L-Carnitine + Acyl1-monogalactosyl-diacylglycerol <=> O-Acylcarnitine + 1,2-Diacyl-3-beta-D-galactosyl-sn-glycerol

32585. R31656
   L-Carnitine + Lysophospholipid <=> O-Acylcarnitine + Glycerophosphodiester

32586. R31659
   L-Carnitine + 1,3-Diacylglycerol <=> 1-Acylglycerol + O-Acylcarnitine

32587. R31836
   Phosphatidylethanolamine + 1-Acylglycerol <=> 2-Acyl-sn-glycero-3-phosphoethanolamine + 1,3-Diacylglycerol

32588. R31844
   Phosphatidylethanolamine + Glycerophosphodiester <=> 2-Acyl-sn-glycero-3-phosphoethanolamine + Lysophospholipid

32589. R31848
   Phosphatidylethanolamine + 1,2-Diacyl-3-beta-D-galactosyl-sn-glycerol <=> 2-Acyl-sn-glycero-3-phosphoethanolamine + Acyl1-monogalactosyl-diacylglycerol

32590. R31854
   Phosphatidylethanolamine + 1-Alkyl-sn-glycero-3-phosphoethanolamine <=> 1-Alkyl-2-acylglycerophosphoethanolamine + 2-Acyl-sn-glycero-3-phosphoethanolamine

32591. R28928
   sn-Glycerol 3-phosphate + 1-Alkyl-2-acylglycerophosphoethanolamine <=> 1-Acyl-sn-glycerol 3-phosphate + 1-Alkyl-sn-glycero-3-phosphoethanolamine

32592. R30139
   Diacylglycerol + 1-Alkyl-2-acylglycerophosphoethanolamine <=> Triacylglycerol + 1-Alkyl-sn-glycero-3-phosphoethanolamine

32593. R32196
   Phosphatidate + 1-Alkyl-sn-glycero-3-phosphoethanolamine <=> 1-Acyl-sn-glycerol 3-phosphate + 1-Alkyl-2-acylglycerophosphoethanolamine

32594. R32245
   Triacylglycerol + 1-Alkyl-sn-glycero-3-phosphoethanolamine <=> 1-Alkyl-2-acylglycerophosphoethanolamine + 1,3-Diacylglycerol

32595. R33648
   sn-Glycero-3-phosphocholine + 1-Alkyl-2-acylglycerophosphoethanolamine <=> 2-Acyl-sn-glycero-3-phosphocholine + 1-Alkyl-sn-glycero-3-phosphoethanolamine

32596. R33600
   sn-Glycero-3-phosphocholine + 1-Acyl-sn-glycero-3-phosphoglycerol <=> Glycerophosphoglycerol + 2-Acyl-sn-glycero-3-phosphocholine

32597. R33601
   sn-Glycero-3-phosphocholine + 1-Acyl-sn-glycero-3-phosphoglycerol <=> Glycerophosphoglycerol + 1-Acyl-sn-glycero-3-phosphocholine

32598. R33726
   Tropine + 1-Acyl-sn-glycero-3-phosphoglycerol <=> O-Acyltropine + Glycerophosphoglycerol

32599. R33613
   sn-Glycero-3-phosphocholine + O-Acyltropine <=> Tropine + 2-Acyl-sn-glycero-3-phosphocholine

32600. R33603
   sn-Glycero-3-phosphocholine + 1-Radyl-2-acyl-sn-glycero-3-phosphocholine <=> 2-Acyl-sn-glycero-3-phosphocholine + 1-Organyl-2-lyso-sn-glycero-3-phosphocholine

32601. R33605
   sn-Glycero-3-phosphocholine + Phospholipid <=> 2-Acyl-sn-glycero-3-phosphocholine + Lysophospholipid

32602. R33607
   sn-Glycero-3-phosphocholine + Plasmenylcholine <=> 2-Acyl-sn-glycero-3-phosphocholine + 1-(1-Alkenyl)-sn-glycero-3-phosphocholine

32603. R33609
   sn-Glycero-3-phosphocholine + 1-Phosphatidyl-D-myo-inositol <=> 1-Acylglycerophosphoinositol + 2-Acyl-sn-glycero-3-phosphocholine

32604. R33610
   sn-Glycero-3-phosphocholine + 1-Phosphatidyl-D-myo-inositol <=> 1-Acylglycerophosphoinositol + 1-Acyl-sn-glycero-3-phosphocholine

32605. R33744
   Tropine + 1-Phosphatidyl-D-myo-inositol <=> O-Acyltropine + 1-Acylglycerophosphoinositol

32606. R33614
   sn-Glycero-3-phosphocholine + O-Acyltropine <=> Tropine + 1-Acyl-sn-glycero-3-phosphocholine

32607. R32231
   Triacylglycerol + sn-Glycero-3-phosphocholine <=> 1-Acyl-sn-glycero-3-phosphocholine + 1,3-Diacylglycerol

32608. R33604
   sn-Glycero-3-phosphocholine + 1-Radyl-2-acyl-sn-glycero-3-phosphocholine <=> 1-Acyl-sn-glycero-3-phosphocholine + 1-Organyl-2-lyso-sn-glycero-3-phosphocholine

32609. R33606
   sn-Glycero-3-phosphocholine + Phospholipid <=> 1-Acyl-sn-glycero-3-phosphocholine + Lysophospholipid

32610. R33608
   sn-Glycero-3-phosphocholine + Plasmenylcholine <=> 1-Acyl-sn-glycero-3-phosphocholine + 1-(1-Alkenyl)-sn-glycero-3-phosphocholine

32611. R33612
   sn-Glycero-3-phosphocholine + 1-Acyl-2-oleoyl-sn-glycero-3-phosphocholine <=> 1-Oleoylglycerophosphocholine + 1-Acyl-sn-glycero-3-phosphocholine

32612. R33602
   sn-Glycero-3-phosphocholine + Glycidyl oleate <=> 1-Oleoylglycerophosphocholine + Glycidol

32613. R33642
   sn-Glycero-3-phosphocholine + Oleoylphosphatidylcholine <=> 1-Oleoylglycerophosphocholine + 2-Acyl-sn-glycero-3-phosphocholine

32614. R33643
   sn-Glycero-3-phosphocholine + Oleoylphosphatidylcholine <=> 1-Oleoylglycerophosphocholine + 1-Acyl-sn-glycero-3-phosphocholine

32615. R33677
   sn-Glycero-3-phosphocholine + 1-Hexadecanoyl-2-(9Z-octadecenoyl)-sn-glycero-3-phosphocholine <=> 1-Oleoylglycerophosphocholine + 1-Palmitoylglycerophosphocholine

32616. R33771
   Tropine + Oleoylphosphatidylcholine <=> O-Acyltropine + 1-Oleoylglycerophosphocholine

32617. R33739
   Tropine + 1-Radyl-2-acyl-sn-glycero-3-phosphocholine <=> O-Acyltropine + 1-Organyl-2-lyso-sn-glycero-3-phosphocholine

32618. R33741
   Tropine + Phospholipid <=> O-Acyltropine + Lysophospholipid

32619. R33743
   Tropine + Plasmenylcholine <=> O-Acyltropine + 1-(1-Alkenyl)-sn-glycero-3-phosphocholine

32620. R33751
   Tropine + Acyl phosphate <=> Orthophosphate + O-Acyltropine

32621. R33752
   Tropine + Ester <=> Alcohol + O-Acyltropine

32622. R33755
   Tropine + Phosphatidylserine <=> O-Acyltropine + 2-Acyl-sn-glycero-3-phosphoserine

32623. R33757
   Tropine + Linoleoylphosphatidylcholine <=> O-Acyltropine + 1-Linoleoylglycerophosphocholine

32624. R33759
   Tropine + Palmitoylphosphatidylcholine <=> O-Acyltropine + 1-Palmitoylglycerophosphocholine

32625. R33762
   Tropine + 5'-Acylphosphouridine <=> Xanthosine 5'-phosphate + O-Acyltropine

32626. R33763
   Tropine + 1-Alkyl-2-acylglycerol <=> O-Acyltropine + 1-Alkyl-sn-glycerol

32627. R33764
   Tropine + 5'-Acylphosphoadenosine <=> AMP + O-Acyltropine

32628. R33768
   Tropine + 3beta-Hydroxysteroid ester <=> O-Acyltropine + 3beta-Hydroxysteroid

32629. R33772
   Tropine + 1,2-Diacyl-3-beta-D-galactosyl-sn-glycerol <=> O-Acyltropine + 2-Acyl-3-O-(beta-D-galactosyl)-sn-glycerol

32630. R33777
   Tropine + 1-Alkyl-2-acylglycerophosphoethanolamine <=> O-Acyltropine + 1-Alkyl-sn-glycero-3-phosphoethanolamine

32631. R33781
   Tropine + 2-Acyl-3-O-(beta-D-galactosyl)-sn-glycerol <=> O-Acyltropine + 3-beta-D-Galactosyl-sn-glycerol

32632. R33782
   Tropine + 1-O-Alkyl-2-acetyl-3-acyl-sn-glycerol <=> O-Acyltropine + 1-Alkyl-2-acetyl-sn-glycerol

32633. R33783
   Tropine + 1-Acyl-sn-glycero-3-phosphoethanolamine <=> sn-Glycero-3-phosphoethanolamine + O-Acyltropine

32634. R32176
   Phosphatidate + sn-Glycero-3-phosphoethanolamine <=> 1-Acyl-sn-glycerol 3-phosphate + 2-Acyl-sn-glycero-3-phosphoethanolamine

32635. R31856
   Phosphatidylethanolamine + 1-(1-Alkenyl)-sn-glycero-3-phosphocholine <=> Plasmenylcholine + 2-Acyl-sn-glycero-3-phosphoethanolamine

32636. R31858
   Phosphatidylethanolamine + 1-Alkyl-sn-glycero-3-phosphate <=> 2-Acyl-sn-glycero-3-phosphoethanolamine + 2-Acyl-1-alkyl-sn-glycero-3-phosphate

32637. R31866
   Phosphatidylethanolamine + 2-Acyl-3-O-(beta-D-galactosyl)-sn-glycerol <=> 1,2-Diacyl-3-beta-D-galactosyl-sn-glycerol + 2-Acyl-sn-glycero-3-phosphoethanolamine

32638. R31923
   Sterol + Acyl1-monogalactosyl-diacylglycerol <=> Steryl ester + 1,2-Diacyl-3-beta-D-galactosyl-sn-glycerol

32639. R31919
   Sterol + O-1-Alk-1-enyl-2-acyl-sn-glycero-3-phosphoethanolamine <=> Steryl ester + 1-(1-Alkenyl)-sn-glycero-3-phosphoethanolamine

32640. R31921
   Sterol + 2-Acyl-1-alkyl-sn-glycero-3-phosphate <=> Steryl ester + 1-Alkyl-sn-glycero-3-phosphate

32641. R31922
   Sterol + Cardiolipin <=> Steryl ester + Monolysocardiolipin

32642. R31975
   Dolichol + Cardiolipin <=> Acyldolichol + Monolysocardiolipin

32643. R32156
   Phosphatidate + Monolysocardiolipin <=> 1-Acyl-sn-glycerol 3-phosphate + Cardiolipin

32644. R32225
   Triacylglycerol + Monolysocardiolipin <=> Cardiolipin + 1,3-Diacylglycerol

32645. R32392
   Ethanol + Cardiolipin <=> Long-chain-fatty-acyl ethyl ester + Monolysocardiolipin

32646. R32534
   Retinol + Cardiolipin <=> Retinyl ester + Monolysocardiolipin

32647. R32609
   CDP-glycerol + Cardiolipin <=> CDP-acylglycerol + Monolysocardiolipin

32648. R33367
   Coniferyl alcohol + Cardiolipin <=> Monolysocardiolipin + Coniferyl ester

32649. R33665
   sn-Glycero-3-phosphocholine + Cardiolipin <=> 2-Acyl-sn-glycero-3-phosphocholine + Monolysocardiolipin

32650. R33666
   sn-Glycero-3-phosphocholine + Cardiolipin <=> 1-Acyl-sn-glycero-3-phosphocholine + Monolysocardiolipin

32651. R33790
   Tropine + Cardiolipin <=> O-Acyltropine + Monolysocardiolipin

32652. R34520
   Phospholipid + Monolysocardiolipin <=> Cardiolipin + Lysophospholipid

32653. R34964
   Plasmenylcholine + Monolysocardiolipin <=> 1-(1-Alkenyl)-sn-glycero-3-phosphocholine + Cardiolipin

32654. R32198
   Phosphatidate + 1-(1-Alkenyl)-sn-glycero-3-phosphocholine <=> 1-Acyl-sn-glycerol 3-phosphate + Plasmenylcholine

32655. R28857
   sn-Glycerol 3-phosphate + Phospholipid <=> 1-Acyl-sn-glycerol 3-phosphate + Lysophospholipid

32656. R30151
   Diacylglycerol + Lysophospholipid <=> Triacylglycerol + Glycerophosphodiester

32657. R31924
   Sterol + Lysophospholipid <=> Steryl ester + Glycerophosphodiester

32658. R31925
   Sterol + 1,3-Diacylglycerol <=> 1-Acylglycerol + Steryl ester

32659. R31978
   Dolichol + 1,3-Diacylglycerol <=> Acyldolichol + 1-Acylglycerol

32660. R31971
   Dolichol + O-1-Alk-1-enyl-2-acyl-sn-glycero-3-phosphoethanolamine <=> Acyldolichol + 1-(1-Alkenyl)-sn-glycero-3-phosphoethanolamine

32661. R31974
   Dolichol + 2-Acyl-1-alkyl-sn-glycero-3-phosphate <=> Acyldolichol + 1-Alkyl-sn-glycero-3-phosphate

32662. R31976
   Dolichol + Acyl1-monogalactosyl-diacylglycerol <=> Acyldolichol + 1,2-Diacyl-3-beta-D-galactosyl-sn-glycerol

32663. R31977
   Dolichol + Lysophospholipid <=> Acyldolichol + Glycerophosphodiester

32664. R40503
   Acyldolichol + Tricalcium phosphate <=> Orthophosphate + Dolichol + Acyl phosphate

32665. R33616
   sn-Glycero-3-phosphocholine + Acyl phosphate <=> Orthophosphate + 1-Acyl-sn-glycero-3-phosphocholine

32666. R33618
   sn-Glycero-3-phosphocholine + Ester <=> Alcohol + 1-Acyl-sn-glycero-3-phosphocholine

32667. R33622
   sn-Glycero-3-phosphocholine + Phosphatidylserine <=> 1-Acyl-sn-glycero-3-phosphocholine + 2-Acyl-sn-glycero-3-phosphoserine

32668. R33624
   sn-Glycero-3-phosphocholine + Linoleoylphosphatidylcholine <=> 1-Linoleoylglycerophosphocholine + 1-Acyl-sn-glycero-3-phosphocholine

32669. R33623
   sn-Glycero-3-phosphocholine + Linoleoylphosphatidylcholine <=> 1-Linoleoylglycerophosphocholine + 2-Acyl-sn-glycero-3-phosphocholine

32670. R33657
   sn-Glycero-3-phosphocholine + 1-Acyl-2-linoleoyl-sn-glycero-3-phosphocholine <=> 1-Linoleoylglycerophosphocholine + 1-Acyl-sn-glycero-3-phosphocholine

32671. R34536
   Phospholipid + 1-Linoleoylglycerophosphocholine <=> Linoleoylphosphatidylcholine + Lysophospholipid

32672. R34979
   Plasmenylcholine + 1-Linoleoylglycerophosphocholine <=> Linoleoylphosphatidylcholine + 1-(1-Alkenyl)-sn-glycero-3-phosphocholine

32673. R35433
   1-Phosphatidyl-D-myo-inositol + 1-Linoleoylglycerophosphocholine <=> 1-Acylglycerophosphoinositol + Linoleoylphosphatidylcholine

32674. R34531
   Phospholipid + 1-Acylglycerophosphoinositol <=> 1-Phosphatidyl-D-myo-inositol + Lysophospholipid

32675. R34975
   Plasmenylcholine + 1-Acylglycerophosphoinositol <=> 1-Phosphatidyl-D-myo-inositol + 1-(1-Alkenyl)-sn-glycero-3-phosphocholine

32676. R35418
   1-Phosphatidyl-D-myo-inositol + 1-Acyl-sn-glycero-3-phosphoserine <=> Phosphatidylserine + 1-Acylglycerophosphoinositol

32677. R33620
   sn-Glycero-3-phosphocholine + Phosphatidylserine <=> 2-Acyl-sn-glycero-3-phosphocholine + 2-Acyl-sn-glycero-3-phosphoserine

32678. R33617
   sn-Glycero-3-phosphocholine + Ester <=> Alcohol + 2-Acyl-sn-glycero-3-phosphocholine

32679. R33627
   sn-Glycero-3-phosphocholine + Palmitoylphosphatidylcholine <=> 1-Palmitoylglycerophosphocholine + 2-Acyl-sn-glycero-3-phosphocholine

32680. R33628
   sn-Glycero-3-phosphocholine + Palmitoylphosphatidylcholine <=> 1-Palmitoylglycerophosphocholine + 1-Acyl-sn-glycero-3-phosphocholine

32681. R33637
   sn-Glycero-3-phosphocholine + O-Palmitoylglycoprotein <=> Tropomyosin + 1-Palmitoylglycerophosphocholine

32682. R33650
   sn-Glycero-3-phosphocholine + alpha,alpha'-Trehalose 6-palmitate <=> alpha,alpha-Trehalose + 1-Palmitoylglycerophosphocholine

32683. R33673
   sn-Glycero-3-phosphocholine + Chloramphenicol palmitate <=> Chloramphenicol + 1-Palmitoylglycerophosphocholine

32684. R33675
   sn-Glycero-3-phosphocholine + 1-Hexadecyl hexadecanoate <=> 1-Hexadecanol + 1-Palmitoylglycerophosphocholine

32685. R34537
   Phospholipid + 1-Palmitoylglycerophosphocholine <=> Palmitoylphosphatidylcholine + Lysophospholipid

32686. R34330
   1-Hexadecanol + Palmitoylphosphatidylcholine <=> 2-Acyl-sn-glycero-3-phosphocholine + 1-Hexadecyl hexadecanoate

32687. R34331
   1-Hexadecanol + O-Palmitoylglycoprotein <=> Tropomyosin + 1-Hexadecyl hexadecanoate

32688. R34332
   1-Hexadecanol + alpha,alpha'-Trehalose 6-palmitate <=> alpha,alpha-Trehalose + 1-Hexadecyl hexadecanoate

32689. R34334
   1-Hexadecanol + Chloramphenicol palmitate <=> Chloramphenicol + 1-Hexadecyl hexadecanoate

32690. R37348
   Apocytochrome c + 1-Hexadecyl hexadecanoate <=> 1-Hexadecanol + Protein L-cysteine + S-Palmitoylprotein

32691. R37340
   Apocytochrome c + Palmitoylphosphatidylcholine <=> Protein L-cysteine + 2-Acyl-sn-glycero-3-phosphocholine + S-Palmitoylprotein

32692. R37341
   Apocytochrome c + O-Palmitoylglycoprotein <=> Tropomyosin + Protein L-cysteine + S-Palmitoylprotein

32693. R37342
   Apocytochrome c + 1-Palmitoylglycerol 3-phosphate <=> sn-Glycerol 3-phosphate + Protein L-cysteine + S-Palmitoylprotein

32694. R37343
   Apocytochrome c + 1-Palmitoylglycerophosphocholine <=> sn-Glycero-3-phosphocholine + Protein L-cysteine + S-Palmitoylprotein

32695. R37344
   Apocytochrome c + alpha,alpha'-Trehalose 6-palmitate <=> alpha,alpha-Trehalose + Protein L-cysteine + S-Palmitoylprotein

32696. R37345
   Apocytochrome c + Hexadecanoyl-[acp] <=> Thiol + Protein L-cysteine + S-Palmitoylprotein

32697. R37346
   Apocytochrome c + Cholesteryl palmitate <=> Cholesterol + Protein L-cysteine + S-Palmitoylprotein

32698. R37347
   Apocytochrome c + Chloramphenicol palmitate <=> Chloramphenicol + Protein L-cysteine + S-Palmitoylprotein

32699. R37349
   Apocytochrome c + Diphosphoryl heptaacyl lipid A <=> Protein L-cysteine + Diphosphoryl hexaacyl lipid A + S-Palmitoylprotein

32700. R34354
   Tropomyosin + Diphosphoryl heptaacyl lipid A <=> O-Palmitoylglycoprotein + Diphosphoryl hexaacyl lipid A

32701. R34813
   Chloramphenicol + Diphosphoryl heptaacyl lipid A <=> Chloramphenicol palmitate + Diphosphoryl hexaacyl lipid A

32702. R35123
   alpha,alpha-Trehalose + Diphosphoryl heptaacyl lipid A <=> alpha,alpha'-Trehalose 6-palmitate + Diphosphoryl hexaacyl lipid A

32703. R38129
   Protein L-cysteine + Diphosphoryl heptaacyl lipid A <=> Diphosphoryl hexaacyl lipid A + S-Palmitoylprotein

32704. R39141
   Palmitoylphosphatidylcholine + Diphosphoryl hexaacyl lipid A <=> 2-Acyl-sn-glycero-3-phosphocholine + Diphosphoryl heptaacyl lipid A

32705. R40461
   Thiol + Diphosphoryl heptaacyl lipid A <=> Hexadecanoyl-[acp] + Diphosphoryl hexaacyl lipid A

32706. R127169
   H2O + Diphosphoryl heptaacyl lipid A <=> Hexadecanoic acid + Diphosphoryl hexaacyl lipid A

32707. R40923
   Hexadecanoic acid + Hexadecanoyl-[acp] <=> CO2 + Thiol + Hentriacontan-16-one

32708. R35442
   Oleoyl-[acyl-carrier protein] + 1-Palmitoylglycerophosphocholine <=> Thiol + 1-Hexadecanoyl-2-(9Z-octadecenoyl)-sn-glycero-3-phosphocholine

32709. R35691
   1-Acyl-2-oleoyl-sn-glycero-3-phosphocholine + 1-Palmitoylglycerophosphocholine <=> 1-Acyl-sn-glycero-3-phosphocholine + 1-Hexadecanoyl-2-(9Z-octadecenoyl)-sn-glycero-3-phosphocholine

32710. R39039
   Oleoylphosphatidylcholine + 1-Palmitoylglycerophosphocholine <=> 2-Acyl-sn-glycero-3-phosphocholine + 1-Hexadecanoyl-2-(9Z-octadecenoyl)-sn-glycero-3-phosphocholine

32711. R39389
   1-Palmitoylglycerol 3-phosphate + 1-Hexadecanoyl-2-(9Z-octadecenoyl)-sn-glycero-3-phosphocholine <=> 1-Palmitoylglycerophosphocholine + 1-Hexadecanoyl-2-(9Z-octadecenoyl)-sn-glycero-3-phosphate

32712. R35690
   1-Acyl-2-oleoyl-sn-glycero-3-phosphocholine + 1-Palmitoylglycerol 3-phosphate <=> 1-Acyl-sn-glycero-3-phosphocholine + 1-Hexadecanoyl-2-(9Z-octadecenoyl)-sn-glycero-3-phosphate

32713. R39036
   Oleoylphosphatidylcholine + 1-Palmitoylglycerol 3-phosphate <=> 2-Acyl-sn-glycero-3-phosphocholine + 1-Hexadecanoyl-2-(9Z-octadecenoyl)-sn-glycero-3-phosphate

32714. R39386
   1-Palmitoylglycerol 3-phosphate + Glycidyl oleate <=> Glycidol + 1-Hexadecanoyl-2-(9Z-octadecenoyl)-sn-glycero-3-phosphate

32715. R46026
   D-Glucose + 1-Hexadecanoyl-2-(9Z-octadecenoyl)-sn-glycero-3-phospho-1'-myo-inositol <=> alpha-D-Galactosyl-(1->3)-1D-myo-inositol + 1-Hexadecanoyl-2-(9Z-octadecenoyl)-sn-glycero-3-phosphate

32716. R46264
   N-Acetyl-D-glucosamine + 1-Hexadecanoyl-2-(9Z-octadecenoyl)-sn-glycero-3-phospho-1'-myo-inositol <=> 1-Hexadecanoyl-2-(9Z-octadecenoyl)-sn-glycero-3-phosphate + 1-O-[2-(Acetylamino)-2-deoxy-alpha-D-glucopyranosyl]-D-myo-Inositol

32717. R46346
   D-Glucosamine + 1-Hexadecanoyl-2-(9Z-octadecenoyl)-sn-glycero-3-phospho-1'-myo-inositol <=> 1-Hexadecanoyl-2-(9Z-octadecenoyl)-sn-glycero-3-phosphate + 6-(alpha-D-Glucosaminyl)-1D-myo-inositol

32718. R60293
   ATP + 1-Hexadecanoyl-2-(9Z-octadecenoyl)-sn-glycerol <=> ADP + 1-Hexadecanoyl-2-(9Z-octadecenoyl)-sn-glycero-3-phosphate

32719. R60462
   ADP + 1-Hexadecanoyl-2-(9Z-octadecenoyl)-sn-glycero-3-pyrophosphate <=> ATP + 1-Hexadecanoyl-2-(9Z-octadecenoyl)-sn-glycero-3-phosphate

32720. R60850
   GTP + 1-Hexadecanoyl-2-(9Z-octadecenoyl)-sn-glycero-3-phosphate <=> GDP + 1-Hexadecanoyl-2-(9Z-octadecenoyl)-sn-glycero-3-pyrophosphate

32721. R60389
   ADP + 1-Hexadecanoyl-2-(9Z-octadecenoyl)-sn-glycero-3-pyrophosphate <=> Adenosine tetraphosphate + 1-Hexadecanoyl-2-(9Z-octadecenoyl)-sn-glycerol

32722. R62350
   ATP + 1-Hexadecanoyl-2-(9Z-octadecenoyl)-sn-glycerol <=> AMP + 1-Hexadecanoyl-2-(9Z-octadecenoyl)-sn-glycero-3-pyrophosphate

32723. R60973
   CTP + 1-Hexadecanoyl-2-(9Z-octadecenoyl)-sn-glycero-3-phosphate <=> CDP + 1-Hexadecanoyl-2-(9Z-octadecenoyl)-sn-glycero-3-pyrophosphate

32724. R61033
   UTP + 1-Hexadecanoyl-2-(9Z-octadecenoyl)-sn-glycero-3-phosphate <=> UDP + 1-Hexadecanoyl-2-(9Z-octadecenoyl)-sn-glycero-3-pyrophosphate

32725. R61092
   ITP + 1-Hexadecanoyl-2-(9Z-octadecenoyl)-sn-glycero-3-phosphate <=> IDP + 1-Hexadecanoyl-2-(9Z-octadecenoyl)-sn-glycero-3-pyrophosphate

32726. R60501
   AMP + Inosine 5'-tetraphosphate <=> ATP + IDP

32727. R60511
   ADP + IDP <=> ATP + IMP

32728. R38551
   5'-Acylphosphoinosine + 1-Alkyl-2-acetyl-sn-glycerol <=> IMP + 1-O-Alkyl-2-acetyl-3-acyl-sn-glycerol

32729. R38552
   5'-Acylphosphoinosine + 1-Alkyl-sn-glycero-3-phosphoethanolamine <=> IMP + 1-Alkyl-2-acylglycerophosphoethanolamine

32730. R38553
   5'-Acylphosphoinosine + 1-(1-Alkenyl)-sn-glycero-3-phosphocholine <=> IMP + Plasmenylcholine

32731. R38554
   5'-Acylphosphoinosine + 1-Alkyl-sn-glycero-3-phosphate <=> IMP + 2-Acyl-1-alkyl-sn-glycero-3-phosphate

32732. R38555
   5'-Acylphosphoinosine + 2-Acyl-sn-glycerol 3-phosphate <=> IMP + Phosphatidate

32733. R38556
   5'-Acylphosphoinosine + 1-Linoleoylglycerophosphocholine <=> IMP + Linoleoylphosphatidylcholine

32734. R38557
   5'-Acylphosphoinosine + 1-Palmitoylglycerophosphocholine <=> IMP + Palmitoylphosphatidylcholine

32735. R38558
   5'-Acylphosphoinosine + 1-Acyl-sn-glycero-3-phosphocholine <=> IMP + Phosphatidylcholine

32736. R38559
   5'-Acylphosphoinosine + 2-Acyl-sn-glycero-3-phosphocholine <=> IMP + Phosphatidylcholine

32737. R38560
   5'-Acylphosphoinosine + 2-Acyl-3-O-(beta-D-galactosyl)-sn-glycerol <=> IMP + 1,2-Diacyl-3-beta-D-galactosyl-sn-glycerol

32738. R38561
   5'-Acylphosphoinosine + 1-Organyl-2-lyso-sn-glycero-3-phosphocholine <=> IMP + 1-Radyl-2-acyl-sn-glycero-3-phosphocholine

32739. R38562
   5'-Acylphosphoinosine + 1-Acyl-sn-glycero-3-phosphoethanolamine <=> IMP + Phosphatidylethanolamine

32740. R38563
   5'-Acylphosphoinosine + 1-(1-Alkenyl)-sn-glycero-3-phosphoethanolamine <=> IMP + O-1-Alk-1-enyl-2-acyl-sn-glycero-3-phosphoethanolamine

32741. R38564
   5'-Acylphosphoinosine + 3-beta-D-Galactosyl-sn-glycerol <=> IMP + 2-Acyl-3-O-(beta-D-galactosyl)-sn-glycerol

32742. R38565
   5'-Acylphosphoinosine + 2-Acyl-sn-glycero-3-phosphoethanolamine <=> IMP + Phosphatidylethanolamine

32743. R38566
   5'-Acylphosphoinosine + 2-Acyl-sn-glycero-3-phosphoserine <=> IMP + Phosphatidylserine

32744. R38567
   5'-Acylphosphoinosine + Lysophospholipid <=> IMP + Phospholipid

32745. R38568
   5'-Acylphosphoinosine + 1,3-Diacylglycerol <=> IMP + Triacylglycerol

32746. R40457
   IMP + Leucomycin A5 <=> 5'-Butyrylphosphoinosine + Leucomycin V

32747. R34664
   Cephalosporin C + Leucomycin V <=> Deacetylcephalosporin C + Leucomycin A9

32748. R33585
   beta-D-Galactoside + Leucomycin A8 <=> 6-Acetyl-beta-D-galactoside + Leucomycin A9

32749. R34024
   Cortisol + Leucomycin A8 <=> Cortisol 21-acetate + Leucomycin A9

32750. R34169
   Cortisone + Leucomycin A8 <=> Cortisone acetate + Leucomycin A9

32751. R34307
   Salicylate + Leucomycin A8 <=> Aspirin + Leucomycin A9

32752. R34510
   Cyclohexanol + Leucomycin A8 <=> Cyclohexyl acetate + Leucomycin A9

32753. R30305
   Cellobiose + Cyclohexyl acetate <=> Cyclohexanol + Acetyl-maltose

32754. R30300
   Cellobiose + 3-O-Acetylhamayne <=> Acetyl-maltose + Hamayne

32755. R30301
   Cellobiose + 1-O-Acetyllycorine <=> Acetyl-maltose + Lycorine

32756. R30302
   Cellobiose + 2-O-Acetylpseudolycorine <=> Acetyl-maltose + Pseudolycorine

32757. R30303
   Cellobiose + Polyvinyl acetate <=> Polyvinyl alcohol + Acetyl-maltose

32758. R30304
   Cellobiose + Isoamyl acetate <=> Acetyl-maltose + 3-Methylbutanol

32759. R30306
   Cellobiose + Citronellyl acetate <=> Acetyl-maltose + beta-Citronellol

32760. R30308
   Cellobiose + alpha-Terpinyl acetate <=> Acetyl-maltose + (R)-(+)-alpha-Terpineol

32761. R30311
   Cellobiose + Phenethyl acetate <=> Acetyl-maltose + Phenylethyl alcohol

32762. R30312
   Cellobiose + Butyl acetate <=> Acetyl-maltose + 1-Butanol

32763. R30314
   Cellobiose + Paramethasone acetate <=> Acetyl-maltose + Paramethasone

32764. R30318
   Cellobiose + Acetoxolone <=> Acetyl-maltose + Glycyrrhetinate

32765. R30325
   Cellobiose + (Z)-3-Hexen-1-ol acetate <=> Acetyl-maltose + 3-Hexenol

32766. R40511
   Acetyl-maltose + Tricalcium phosphate <=> Orthophosphate + Cellobiose + Acetyl phosphate

32767. R42431
   UDP-glucose + Cellobiose <=> UDP + Galactomannan

32768. R42440
   UDP-glucose + Isomaltose <=> UDP + Galactomannan

32769. R42850
   Isomaltose + ADP-glucose <=> ADP + Galactomannan

32770. R42851
   ADP + Galactomannan <=> Cellobiose + ADP-glucose

32771. R42432
   UDP-glucose + Cellobiose <=> UDP + 1-alpha-D-{(1,4)-alpha-D-Glucosyl}(n-1)-alpha-D-glucopyranoside

32772. R42486
   UDP-glucose + alpha,alpha-Trehalose <=> UDP + 1-alpha-D-{(1,4)-alpha-D-Glucosyl}(n-1)-alpha-D-glucopyranoside

32773. R43028
   ADP-glucose + alpha,alpha-Trehalose <=> ADP + 1-alpha-D-{(1,4)-alpha-D-Glucosyl}(n-1)-alpha-D-glucopyranoside

32774. R43029
   Cellobiose + ADP-glucose <=> ADP + 1-alpha-D-{(1,4)-alpha-D-Glucosyl}(n-1)-alpha-D-glucopyranoside

32775. R43699
   GDP-mannose + alpha,alpha-Trehalose <=> GDP + 1-alpha-D-{(1,4)-alpha-D-Glucosyl}(n-1)-alpha-D-glucopyranoside

32776. R43700
   GDP-mannose + Cellobiose <=> GDP + 1-alpha-D-{(1,4)-alpha-D-Glucosyl}(n-1)-alpha-D-glucopyranoside

32777. R44143
   CDP-glucose + alpha,alpha-Trehalose <=> CDP + 1-alpha-D-{(1,4)-alpha-D-Glucosyl}(n-1)-alpha-D-glucopyranoside

32778. R44006
   CDP-glucose + Mandelonitrile <=> CDP + Prunasin

32779. R44007
   CDP-glucose + Panose <=> CDP + Glycogen

32780. R44008
   CDP + Glycogen <=> Polysaccharide + CDP-glucose

32781. R42880
   ADP + Cellotetraose <=> Polysaccharide + ADP-glucose

32782. R43218
   UDP + Polysaccharide <=> UDP-glucose + Cellobiose

32783. R42433
   UDP-glucose + Cellobiose <=> UDP + Panose

32784. R42826
   ADP + Panose <=> Cellobiose + ADP-glucose

32785. R42827
   D-Glucose + ADP-glucose <=> ADP + Cellobiose

32786. R43539
   D-Glucose + GDP-mannose <=> GDP + Cellobiose

32787. R43542
   GDP + Polysaccharide <=> GDP-mannose + Cellobiose

32788. R43550
   GDP-mannose + Cellobiose <=> GDP + Panose

32789. R43537
   GDP-mannose + Panose <=> GDP + Glycogen

32790. R43538
   GDP-mannose + Polysaccharide <=> GDP + Glycogen

32791. R44263
   Glycogen + di-trans,poly-cis-Undecaprenyl diphosphate <=> Polysaccharide + alpha-D-Galactosyl-diphosphoundecaprenol

32792. R44266
   D-Glucose + alpha-D-Galactosyl-diphosphoundecaprenol <=> Cellobiose + di-trans,poly-cis-Undecaprenyl diphosphate

32793. R43560
   GDP-mannose + Cellobiose <=> GDP + Galactomannan

32794. R43559
   GDP-mannose + Isomaltose <=> GDP + Galactomannan

32795. R44027
   Isomaltose + CDP-glucose <=> CDP + Galactomannan

32796. R44009
   D-Glucose + CDP-glucose <=> CDP + Cellobiose

32797. R44010
   CDP + Isomaltose <=> D-Glucose + CDP-glucose

32798. R28494
   D-Glucose + 1,3-Dicaffeoylquinic acid <=> Chlorogenate + 1-Caffeoyl-beta-D-glucose

32799. R28495
   D-Glucose + Isochlorogenic acid b <=> Chlorogenate + 1-Caffeoyl-beta-D-glucose

32800. R29657
   Methanol + 1,3-Dicaffeoylquinic acid <=> Chlorogenate + Methyl caffeate

32801. R29658
   Methanol + Isochlorogenic acid b <=> Chlorogenate + Methyl caffeate

32802. R29886
   (S)-Malate + Chlorogenate <=> Quinate + Phaseolic acid

32803. R31277
   Quinate + Cyanidin-3-(p-coumaroyl)-rutinoside-5-glucoside <=> Cyanidin 3-rutinoside 5-glucoside chloride + p-Coumaroyl quinic acid

32804. R31278
   Quinate + Cyanidin-3-(p-coumaroyl)-rutinoside-5-glucoside <=> Cyanidin 3-rutinoside 5-glucoside chloride + 4-p-Coumaroylquinic acid

32805. R40003
   Cyanidin 3-rutinoside 5-glucoside chloride + Pelargonidin 3-(6-p-coumaroyl)glucoside <=> Pelargonidin 3-O-glucoside + Cyanidin-3-(p-coumaroyl)-rutinoside-5-glucoside

32806. R40004
   Cyanidin 3-rutinoside 5-glucoside chloride + Delphinidin 3-(6-p-coumaroyl)glucoside <=> Delphinidin 3-O-glucoside + Cyanidin-3-(p-coumaroyl)-rutinoside-5-glucoside

32807. R40006
   Cyanidin 3-rutinoside 5-glucoside chloride + 2''-o-p-Coumaroylaloesin <=> Aloesin + Cyanidin-3-(p-coumaroyl)-rutinoside-5-glucoside

32808. R40007
   Cyanidin 3-rutinoside 5-glucoside chloride + Cyanidin 3-O-[6-O-(6-O-4-hydroxycinnamoyl-beta-D-glucosyl)-2-O-beta-D-xylosyl-beta-D-galactoside] <=> Cyanidin 3-O-(6''-glucosyl-2''-xylosylgalactoside) + Cyanidin-3-(p-coumaroyl)-rutinoside-5-glucoside

32809. R40009
   Cyanidin 3-rutinoside 5-glucoside chloride + Cyanidin 3-O-(6-O-p-coumaroyl)glucoside <=> Chrysanthemin + Cyanidin-3-(p-coumaroyl)-rutinoside-5-glucoside

32810. R40010
   Cyanidin 3-rutinoside 5-glucoside chloride + Cyanidin 3-O-(6-O-p-coumaroyl)glucoside-5-O-glucoside <=> Cyanin + Cyanidin-3-(p-coumaroyl)-rutinoside-5-glucoside

32811. R126600
   H2O + Cyanidin-3-(p-coumaroyl)-rutinoside-5-glucoside <=> 4-Coumarate + Cyanidin 3-rutinoside 5-glucoside chloride

32812. R42950
   ADP + Cyanidin 3-rutinoside 5-glucoside chloride <=> ADP-glucose + Cyanidin-3-rhamnoglucoside chloride

32813. R19493
   2 NADPH + Oxygen + H+ + Cyanidin-3-rhamnoglucoside chloride <=> H2O + 2 NADP+|NADP|Nicotinamideadenine dinucleotide phosphate|beta-Nicotinamideadenine dinucleotide phosphate|TPN|Triphosphopyridinenucleotide| + Cyanidin + Robinobiose

32814. R26427
   5,6,7,8-Tetrahydromethanopterin|H4MPT|Tetrahydromethanopterin| + Peonidin <=> 5-Methyl-5,6,7,8-tetrahydromethanopterin|5-Methyltetrahydromethanopterin|5-Methyl-H4MPT| + Cyanidin

32815. R26327
   5,6,7,8-Tetrahydromethanopterin|H4MPT|Tetrahydromethanopterin| + N(omega)-Nitro-L-arginine methyl ester <=> N(omega)-Nitro-L-arginine + 5-Methyl-5,6,7,8-tetrahydromethanopterin|5-Methyltetrahydromethanopterin|5-Methyl-H4MPT|

32816. R47384
   Hydrogen selenide + N(omega)-Nitro-L-arginine methyl ester <=> N(omega)-Nitro-L-arginine + Methaneselenol

32817. R126916
   H2O + N(omega)-Nitro-L-arginine methyl ester <=> Methanol + N(omega)-Nitro-L-arginine

32818. R29606
   Methanol + Alkyl cinnamate <=> Alcohol + Methyl cinnamate

32819. R29608
   Methanol + Propyl cinnamate <=> Propane-1-ol + Methyl cinnamate

32820. R21294
   Oxygen + 2 H+ + Propane <=> H2O + Propane-1-ol

32821. R21928
   NADH|DPNH|Reducednicotinamide adenine dinucleotide| + H+ + Propane-1-ol <=> H2O + NAD+|NAD|Nicotinamideadenine dinucleotide|DPN|Diphosphopyridinenucleotide|Nadide| + Propane

32822. R131418
   Butanoic acid <=> CO2 + Propane

32823. R131526
   2-Methylpropanoate <=> CO2 + Propane

32824. R17290
   NADH|DPNH|Reducednicotinamide adenine dinucleotide| + Oxygen + H+ + (1E)-4-Oxobut-1-ene-1,2,4-tricarboxylate <=> H2O + NAD+|NAD|Nicotinamideadenine dinucleotide|DPN|Diphosphopyridinenucleotide|Nadide| + CO2 + cis-Aconitate

32825. R17433
   NADH|DPNH|Reducednicotinamide adenine dinucleotide| + Oxygen + H+ + Senecionine <=> H2O + NAD+|NAD|Nicotinamideadenine dinucleotide|DPN|Diphosphopyridinenucleotide|Nadide| + Jacobine

32826. R17437
   NADH|DPNH|Reducednicotinamide adenine dinucleotide| + Oxygen + H+ + Carbamazepine <=> H2O + NAD+|NAD|Nicotinamideadenine dinucleotide|DPN|Diphosphopyridinenucleotide|Nadide| + Carbamazepine-10,11-epoxide

32827. R17438
   NADH|DPNH|Reducednicotinamide adenine dinucleotide| + Oxygen + H+ + Aflatoxin B1 <=> H2O + NAD+|NAD|Nicotinamideadenine dinucleotide|DPN|Diphosphopyridinenucleotide|Nadide| + Aflatoxin B1-exo-8,9-epoxide

32828. R17440
   NADH|DPNH|Reducednicotinamide adenine dinucleotide| + Oxygen + H+ + Benzo[a]pyrene <=> H2O + NAD+|NAD|Nicotinamideadenine dinucleotide|DPN|Diphosphopyridinenucleotide|Nadide| + Benzo[a]pyrene-9,10-oxide

32829. R129592
   H2O + Benzo[a]pyrene-9,10-oxide <=> Benzo[a]pyrene-cis-9,10-dihydrodiol

32830. R132548
   Benzo[a]pyrene-cis-9,10-dihydrodiol <=> H2O + 9-Hydroxybenzo[a]pyrene

32831. R132861
   Benzo[a]pyrene-cis-9,10-dihydrodiol <=> Hydrogen peroxide|H2O2|Oxydol| + Benzo[a]pyrene

32832. R10341
   Hydrogen peroxide|H2O2|Oxydol| + beta-Citronellol <=> 2 H2O + (R)-(+)-Citronellal

32833. R10342
   Hydrogen peroxide|H2O2|Oxydol| + (-)-Hygroline <=> 2 H2O + Hygrine

32834. R10344
   Hydrogen peroxide|H2O2|Oxydol| + [6]-Gingerol <=> 2 H2O + Gingerdione

32835. R10350
   Hydrogen peroxide|H2O2|Oxydol| + Triadimenol <=> 2 H2O + Triadimefon

32836. R10351
   Hydrogen peroxide|H2O2|Oxydol| + (3R)-6-Hydroxy-3-isopropenyl-heptanoate <=> 2 H2O + (3R)-3-Isopropenyl-6-oxoheptanoate

32837. R117788
   Acetyl-CoA|Acetylcoenzyme A| + (3R)-3-Isopropenyl-6-oxoheptanoate <=> Acetate + (3R)-3-Isopropenyl-6-oxoheptanoyl-CoA

32838. R40637
   Acetate + Hexanoyl-[acp] <=> CO2 + Thiol + 2-Heptanone

32839. R35443
   Oleoyl-[acyl-carrier protein] + 1-Acyl-sn-glycero-3-phosphocholine <=> Thiol + 1-Acyl-2-oleoyl-sn-glycero-3-phosphocholine

32840. R14459
   NADPH + Oxygen + H+ + 1-Acyl-2-oleoyl-sn-glycero-3-phosphocholine <=> H2O + NADP+|NADP|Nicotinamideadenine dinucleotide phosphate|beta-Nicotinamideadenine dinucleotide phosphate|TPN|Triphosphopyridinenucleotide| + 1-Acyl-2-[(S)-12-hydroxyoleoyl]-sn-glycero-3-phosphocholine

32841. R20457
   Oxygen + 2 H+ + 1-Acyl-2-oleoyl-sn-glycero-3-phosphocholine <=> H2O + 1-Acyl-2-[(S)-12-hydroxyoleoyl]-sn-glycero-3-phosphocholine

32842. R126941
   H2O + 1-Acyl-2-[(S)-12-hydroxyoleoyl]-sn-glycero-3-phosphocholine <=> 1-Acyl-sn-glycero-3-phosphocholine + Ricinoleic acid

32843. R33632
   sn-Glycero-3-phosphocholine + 5'-Acylphosphouridine <=> Xanthosine 5'-phosphate + 1-Acyl-sn-glycero-3-phosphocholine

32844. R33634
   sn-Glycero-3-phosphocholine + 1-Alkyl-2-acylglycerol <=> 1-Alkyl-sn-glycerol + 1-Acyl-sn-glycero-3-phosphocholine

32845. R33509
   beta-D-Galactoside + 1-Alkyl-2-acetyl-sn-glycerol <=> 1-Alkyl-sn-glycerol + 6-Acetyl-beta-D-galactoside